# Cardiolipin Biosynthesis CL(i-12:0/18:2(9Z,11Z)/i-15:0/i-22:0) (SMP0049300, PW050208)

Organism: Homo sapiens
Category: Disease

## Reactions
1. NADH + Dihydroxyacetone phosphate + Hydrogen Ion => NAD + Glycerol 3-phosphate; enzyme: Glycerol-3-phosphate dehydrogenase [NAD(+)], cytoplasmic (GPD1)
2. Isododecanoyl-CoA + Glycerol 3-phosphate => Coenzyme A + LPA(i-12:0/0:0); enzyme: Glycerol-3-phosphate acyltransferase 1, mitochondrial (GPAM)
3. LPA(i-12:0/0:0) + (9Z,11Z)-Octadecadienoyl-CoA => Coenzyme A + PA(i-12:0/18:2(9Z,11Z)); enzyme: 1-acyl-sn-glycerol-3-phosphate acyltransferase epsilon (AGPAT5)
4. Cytidine triphosphate + PA(i-12:0/18:2(9Z,11Z)) => CDP-DG(i-12:0/18:2(9Z,11Z)) + Pyrophosphate; enzyme: Phosphatidate cytidylyltransferase 2 (CDS2); EC 2.7.7.41
5. CDP-DG(i-12:0/18:2(9Z,11Z)) + Glycerol 3-phosphate => Cytidine monophosphate + PGP(i-12:0/18:2(9Z,11Z)); enzyme: CDP-diacylglycerol--glycerol-3-phosphate 3-phosphatidyltransferase, mitochondrial (PGS1); EC 2.7.8.5
6. PGP(i-12:0/18:2(9Z,11Z)) + Water => PG(i-12:0/18:2(9Z,11Z)) + Phosphate; enzyme: Phosphatidylglycerophosphatase and protein-tyrosine phosphatase 1 (PTPMT1)
7. CDP-DG(i-15:0/i-22:0) + PG(i-12:0/18:2(9Z,11Z)) => Cytidine monophosphate + CL(i-12:0/18:2(9Z,11Z)/i-15:0/i-22:0); enzyme: Cardiolipin synthase (CRLS1)

## Linked pathways
Glycolysis via Dihydroxyacetone phosphate

## Proteins
Phosphatidate cytidylyltransferase 2 (CDS2, O95674); Cardiolipin synthase (CRLS1, Q9UJA2); CDP-diacylglycerol--glycerol-3-phosphate 3-phosphatidyltransferase, mitochondrial (PGS1, Q32NB8); Glycerol-3-phosphate acyltransferase 1, mitochondrial (GPAM, Q9HCL2); Glycerol-3-phosphate dehydrogenase [NAD(+)], cytoplasmic (GPD1, P21695); Phosphatidylglycerophosphatase and protein-tyrosine phosphatase 1 (PTPMT1, Q8WUK0); 1-acyl-sn-glycerol-3-phosphate acyltransferase epsilon (AGPAT5, Q9NUQ2)

## Metabolites
(9Z,11Z)-Octadecadienoyl-CoA; CDP-DG(i-12:0/18:2(9Z,11Z)); CDP-DG(i-15:0/i-22:0); CL(i-12:0/18:2(9Z,11Z)/i-15:0/i-22:0); Coenzyme A; Cytidine monophosphate; Cytidine triphosphate; Dihydroxyacetone phosphate; Glycerol 3-phosphate; Hydrogen Ion; Isododecanoyl-CoA; LPA(i-12:0/0:0); NAD; NADH; PA(i-12:0/18:2(9Z,11Z)); PG(i-12:0/18:2(9Z,11Z)); PGP(i-12:0/18:2(9Z,11Z)); Phosphate; Pyrophosphate; Water

## Summary
Cardiolipin (CL) is an important component of the inner mitochondrial membrane where it constitutes about 20% of the total lipid composition. It is essential for the optimal function of numerous enzymes that are involved in mitochondrial energy metabolism. (Wikipedia) Cardiolipin biosynthesis occurs mainly in the mitochondria, but there also exists an alternative synthesis route for CDP-diacylglycerol that takes place in the endoplasmic reticulum. This second route may supplement this pathway. All membrane-localized enzymes are coloured dark green in the image. First, dihydroxyacetone phosphate (or glycerone phosphate) from glycolysis is used by the cytosolic enzyme glycerol-3-phosphate dehydrogenase [NAD(+)] to synthesize sn-glycerol 3-phosphate. Second, the mitochondrial outer membrane enzyme glycerol-3-phosphate acyltransferase esterifies an acyl-group to the sn-1 position of sn-glycerol 3-phosphate to form 1-acyl-sn-glycerol 3-phosphate (lysophosphatidic acid or LPA). Third, the enzyme 1-acyl-sn-glycerol-3-phosphate acyltransferase converts LPA into phosphatidic acid (PA or 1,2-diacyl-sn-glycerol 3-phosphate) by esterifying an acyl-group to the sn-2 position of the glycerol backbone. PA is then transferred to the inner mitochondrial membrane to continue cardiolipin synthesis. Fourth, magnesium-dependent phosphatidate cytidylyltransferase catalyzes the conversion of PA into CDP-diacylglycerol. Fifth, CDP-diacylglycerol--glycerol-3-phosphate 3-phosphatidyltransferase synthesizes phosphatidylglycerophosphate (PGP). Sixth, phosphatidylglycerophosphatase and protein-tyrosine phosphatase dephosphorylates PGP to form phosphatidylglycerol (PG). Last, cardiolipin synthase catalyzes the synthesis of cardiolipin by transferring a phosphatidyl group from a second CDP-diacylglycerol to PG. It requires a divalent metal cation cofactor. Newly synthesized cardiolipins undergo remodeling, a process carried out by the enzyme tafazzin. A mutated tafazzin gene disrupts this post-synthetic remodeling and causes Barth syndrome (BTHS), an X-linked human disease (PMID: 16973164). BTHS patients seem to lack acyl specificity and consequently, many potential cardiolipin species can exist (PMID: 16226238).

## References
PMID 16678169, PMID 21173190, PMID 22409430, PMID 18238778, PMID 16460752, PMID 24549054, PMID 7772607, PMID 14702039, PMID 17974005